Phycisphaera-mikurensis (paromita98/RECONSTRUCTION-OF-GENOME-SCALE-METABOLIC-MODEL): L-proline degradation I
Organism: Phycisphaera mikurensis
8 reactions and 1 gene.

- H2O + NAD + L-Glutamate5-semialdehyde → 2 H+ + NADH + L-Glutamate in the cytosol. L-Glutamate 5-semialdehyde:NAD+ oxidoreductase (EC 1.2.1.88, 1.5.1.12), encoded by NC_017080_1_3040676_3042100. KEGG R00245; MetaNetX MNXR103352.
- L-Glutamate5-semialdehyde → H+ + H2O + 1-Pyrroline-5-carboxylate in the cytosol. L-glutamate 5-semialdehyde dehydratase (spontaneous), no gene assigned. KEGG R03314; MetaNetX MNXR99897.
- 2 H2O + NAD + 1-Pyrroline-5-carboxylate → H+ + NADH + L-Glutamate in the cytosol. (S)-1-pyrroline-5-carboxylate:NAD+ oxidoreductase (EC 1.2.1.88, 1.5.1.12), encoded by NC_017080_1_3040676_3042100. KEGG R00707; MetaNetX MNXR102301.
- 2 H2O + NADP + 1-Pyrroline-5-carboxylate → H+ + L-Glutamate + NADPH in the cytosol. (S)-1-pyrroline-5-carboxylate:NADP+ oxidoreductase (EC 1.2.1.88, 1.5.1.12), encoded by NC_017080_1_3040676_3042100. KEGG R00708; MetaNetX MNXR106651.
- 2 H2O + NAD + 3-Hydroxy-L-1-pyrroline-5-carboxylate ⇌ H+ + NADH + 4-Hydroxy-L-glutamate in the cytosol. L-1-Pyrroline-3-hydroxy-5-carboxylate:NAD+ oxidoreductase (EC 1.2.1.88, 1.5.1.12), encoded by NC_017080_1_3040676_3042100.
- 2 H2O + NADP + 3-Hydroxy-L-1-pyrroline-5-carboxylate ⇌ H+ + NADPH + 4-Hydroxy-L-glutamate in the cytosol. L-1-Pyrroline-3-hydroxy-5-carboxylate:NADP+ oxidoreductase (EC 1.2.1.88, 1.5.1.12), encoded by NC_017080_1_3040676_3042100.
- 2 H+ + NADH + 4-Hydroxy-L-glutamate ⇌ H2O + NAD + L-4-Hydroxyglutamatesemialdehyde in the cytosol. L-erythro-4-Hydroxyglutamate:NAD+ oxidoreductase (EC 1.2.1.88, 1.5.1.12), encoded by NC_017080_1_3040676_3042100.
- L-Proline + Ubiquinone-8 → H+ + 1-Pyrroline-5-carboxylate + Ubiquinol-8 in the cytosol. proline oxidase (EC 1.5.1.2), no gene assigned.